No description (dengxiao01/model_contorl): One carbon pool by folate
Organism: Caenorhabditis elegans
3 reactions and 2 genes.
The model file names no subsystems; reactions are grouped by the subsystem or pathway that their identifiers have in BiGG, VMH, KEGG or MetaCyc, so a group may be only a fragment of its pathway.

- NADH + (6R)-5,10-methylene-5,6,7,8-tetrahydrofolate + H(+) ⇌ (6S)-5-methyl-5,6,7,8-tetrahydrofolate + NAD(+) in the generic compartment 1. mnxr145716 (EC 1.5.1.20, 1.5.1.54), encoded by mthf-1;C06A8.1.
- (6R)-5,10-methylene-5,6,7,8-tetrahydrofolate + H(+) + NADPH ⇌ (6S)-5-methyl-5,6,7,8-tetrahydrofolate + NADP(+) in the generic compartment 1. mnxr145718 (EC 1.5.1.20, 1.5.1.53), encoded by mthf-1;C06A8.1.
- 5-formyltetrahydrofolate + ATP ⇌ ADP + 5,10-methenyltetrahydrofolate + phosphate in the generic compartment 1. mnxr153621 (EC 6.3.3.2), encoded by Y106G6E.4.

Genes: mthf-1;C06A8.1, Y106G6E.4